One subsystem of Generated by homology with MetaCyc database (JunGeng/Microbiota-D3), a genome-scale metabolic model of Streptococcus sp. oral taxon 071 str. 73H25AP: 3 reactions and 4 genes.

- 2 acetyl-CoA <=> acetoacetyl-CoA + CoA in the system. acetyl-CoA C-acetyltransferase;acetoacetyl-CoA thiolase;acetyl-CoA acetyltransferase;acetoacetyl-CoA beta-ketothiolase (EC 2.3.1.9), encoded by WP_000656060.1 or WP_000831269.1. Rhea 21039; KEGG R00238.
- NAD+ + (S)-3-hydroxybutanoyl-CoA <=> acetoacetyl-CoA + NADH + H+ in the system. (S)-3-hydroxybutyryl-CoA dehydrogenase;hydroxybutyryl-coA dehydrogenase;(S)-3-hydroxybutanoyl-CoA dehydrogeanse (EC 1.1.1.35), encoded by WP_025168538.1. Rhea 30802; KEGG R01975.
- (S)-3-hydroxybutanoyl-CoA <=> crotonyl-CoA + H2O in the system. crotonyl-CoA hydratase;(S)-3-hydroxybutanoyl-CoA hydratase;crotonase;(S)-3-hydroxybutanoyl-CoA hydro-lyase (crotonoyl-CoA-forming);3-hydroxybutyryl-CoA dehydratase (EC 4.2.1.150), encoded by WP_000048044.1. Rhea 26561; KEGG R03026.

Genes: WP_000656060.1, WP_000831269.1, WP_000048044.1, WP_025168538.1

Subsystem: glutaryl-CoA degradation